One subsystem of 651822.3 (emmamglass/ProbioticsAndWomensHealth), a genome-scale metabolic model of Fretibacterium fastidiosum: 4 reactions and 3 genes.
The model file names no subsystems; reactions are grouped by the subsystem or pathway that their identifiers have in BiGG, VMH, KEGG or MetaCyc, so a group may be only a fragment of its pathway.
Gene identifiers with a prefix, such as aco:Amico_0850, appear to be sequence matches in KEGG and can belong to other species.

1. 1-Deoxy-D-Xylulose-5-Phosphate Synthase, EC 2.2.1.7
   Pyruvate + H+ + Glyceraldehyde3-phosphate -> CO2 + 1-deoxy-D-xylulose5-phosphate  (cytosol)
   Genes: aco:Amico_0850

2. ATP:thiamin-phosphate phosphotransferase, EC 2.7.4.16
   Thiamine phosphate + ATP -> ADP + TPP  (cytosol)
   Genes: aja:AJAP_17455

3. Thiamin Diphosphate Phosphohydrolase, EC 3.6.1.15
   H2O + TPP <-> Phosphate + H+ + Thiamine phosphate  (cytosol)
   Genes: psuu:Psuf_007680

4. Rxnqt-4191.D, EC 3.1.3.-, 3.1.3.100, 3.1.3.2
   H2O + Thiamine phosphate -> Thiamin + Phosphate + H+  (cytosol)
   Genes: psuu:Psuf_007680

Genes: aja:AJAP_17455, psuu:Psuf_007680, aco:Amico_0850

Subsystem: Thiamine metabolism